# Cardiolipin Biosynthesis CL(22:5(4Z,7Z,10Z,13Z,16Z)/22:5(7Z,10Z,13Z,16Z,19Z)/22:5(4Z,7Z,10Z,13Z,16Z)/22:5(7Z,10Z,13Z,16Z,19Z)) (SMP0080193, PW081209)

Organism: Bos taurus
Category: Metabolic

## Summary
Cardiolipin (CL) is an important component of the inner mitochondrial membrane where it constitutes about 20% of the total lipid composition. It is essential for the optimal function of numerous enzymes that are involved in mitochondrial energy metabolism. (Wikipedia) Cardiolipin biosynthesis occurs mainly in the mitochondria, but there also exists an alternative synthesis route for CDP-diacylglycerol that takes place in the endoplasmic reticulum. This second route may supplement this pathway. All membrane-localized enzymes are coloured dark green in the image. First, dihydroxyacetone phosphate (or glycerone phosphate) from glycolysis is used by the cytosolic enzyme glycerol-3-phosphate dehydrogenase [NAD(+)] to synthesize sn-glycerol 3-phosphate. Second, the mitochondrial outer membrane enzyme glycerol-3-phosphate acyltransferase esterifies an acyl-group to the sn-1 position of sn-glycerol 3-phosphate to form 1-acyl-sn-glycerol 3-phosphate (lysophosphatidic acid or LPA). Third, the enzyme 1-acyl-sn-glycerol-3-phosphate acyltransferase converts LPA into phosphatidic acid (PA or 1,2-diacyl-sn-glycerol 3-phosphate) by esterifying an acyl-group to the sn-2 position of the glycerol backbone. PA is then transferred to the inner mitochondrial membrane to continue cardiolipin synthesis. Fourth, magnesium-dependent phosphatidate cytidylyltransferase catalyzes the conversion of PA into CDP-diacylglycerol. Fifth, CDP-diacylglycerol--glycerol-3-phosphate 3-phosphatidyltransferase synthesizes phosphatidylglycerophosphate (PGP). Sixth, phosphatidylglycerophosphatase and protein-tyrosine phosphatase dephosphorylates PGP to form phosphatidylglycerol (PG). Last, cardiolipin synthase catalyzes the synthesis of cardiolipin by transferring a phosphatidyl group from a second CDP-diacylglycerol to PG. It requires a divalent metal cation cofactor.

## Reactions and transport
1. NADH + Dihydroxyacetone phosphate + Hydrogen Ion => NAD + Glycerol 3-phosphate; enzyme: Glycerol-3-phosphate dehydrogenase [NAD(+)], cytoplasmic (GPD1)
2. Osbondoyl-CoA + Glycerol 3-phosphate => Coenzyme A + LPA(22:5(4Z,7Z,10Z,13Z,16Z)/0:0); enzyme: Dihydroxyacetone phosphate acyltransferase (GNPAT)
3. Clupanodonoyl-CoA + LPA(22:5(4Z,7Z,10Z,13Z,16Z)/0:0) => Coenzyme A + PA(22:5(4Z,7Z,10Z,13Z,16Z)/22:5(7Z,10Z,13Z,16Z,19Z)); enzyme: 1-acyl-sn-glycerol-3-phosphate acyltransferase delta (AGPAT4)
4. Transport: PA(22:5(4Z,7Z,10Z,13Z,16Z)/22:5(7Z,10Z,13Z,16Z,19Z)) [Mitochondrial Outer Membrane] => PA(22:5(4Z,7Z,10Z,13Z,16Z)/22:5(7Z,10Z,13Z,16Z,19Z)) [Mitochondrial Inner Membrane]
5. Cytidine triphosphate + PA(22:5(4Z,7Z,10Z,13Z,16Z)/22:5(7Z,10Z,13Z,16Z,19Z)) => Pyrophosphate + CDP-DG(22:5(4Z,7Z,10Z,13Z,16Z)/22:5(7Z,10Z,13Z,16Z,19Z)); enzyme: Phosphatidate cytidylyltransferase 2 (CDS2); EC 2.7.7.41
6. CDP-DG(22:5(4Z,7Z,10Z,13Z,16Z)/22:5(7Z,10Z,13Z,16Z,19Z)) + Glycerol 3-phosphate => Cytidine monophosphate + PGP(22:5(4Z,7Z,10Z,13Z,16Z)/22:5(7Z,10Z,13Z,16Z,19Z)); enzyme: CDP-diacylglycerol--glycerol-3-phosphate 3-phosphatidyltransferase, mitochondrial (PGS1); EC 2.7.8.5
7. Water + PGP(22:5(4Z,7Z,10Z,13Z,16Z)/22:5(7Z,10Z,13Z,16Z,19Z)) => Phosphate + PG(22:5(4Z,7Z,10Z,13Z,16Z)/22:5(7Z,10Z,13Z,16Z,19Z)); enzyme: Protein tyrosine phosphatase, mitochondrial 1 (PTPMT1)
8. CDP-DG(22:5(4Z,7Z,10Z,13Z,16Z)/22:5(7Z,10Z,13Z,16Z,19Z)) + PG(22:5(4Z,7Z,10Z,13Z,16Z)/22:5(7Z,10Z,13Z,16Z,19Z)) => Cytidine monophosphate + CL(22:5(4Z,7Z,10Z,13Z,16Z)/22:5(7Z,10Z,13Z,16Z,19Z)/22:5(4Z,7Z,10Z,13Z,16Z)/22:5(7Z,10Z,13Z,16Z,19Z)); enzyme: CRLS1 protein (CRLS1)

## Linked pathways
Glycolysis via Dihydroxyacetone phosphate

## Proteins
Glycerol-3-phosphate dehydrogenase [NAD(+)], cytoplasmic (GPD1, Q5EA88); Phosphatidate cytidylyltransferase 2 (CDS2, A0JNC1); Dihydroxyacetone phosphate acyltransferase (GNPAT, A4IF87); CDP-diacylglycerol--glycerol-3-phosphate 3-phosphatidyltransferase, mitochondrial (PGS1, Q2KJ28); CRLS1 protein (CRLS1, A5PJS7); Protein tyrosine phosphatase, mitochondrial 1 (PTPMT1, Q2NKZ7); 1-acyl-sn-glycerol-3-phosphate acyltransferase delta (AGPAT4, Q5E9R2)

## Metabolites
CDP-DG(22:5(4Z,7Z,10Z,13Z,16Z)/22:5(7Z,10Z,13Z,16Z,19Z)); CL(22:5(4Z,7Z,10Z,13Z,16Z)/22:5(7Z,10Z,13Z,16Z,19Z)/22:5(4Z,7Z,10Z,13Z,16Z)/22:5(7Z,10Z,13Z,16Z,19Z)); Clupanodonoyl-CoA; Coenzyme A; Cytidine monophosphate; Cytidine triphosphate; Dihydroxyacetone phosphate; Glycerol 3-phosphate; Hydrogen Ion; LPA(22:5(4Z,7Z,10Z,13Z,16Z)/0:0); NAD; NADH; Osbondoyl-CoA; PA(22:5(4Z,7Z,10Z,13Z,16Z)/22:5(7Z,10Z,13Z,16Z,19Z)); PG(22:5(4Z,7Z,10Z,13Z,16Z)/22:5(7Z,10Z,13Z,16Z,19Z)); PGP(22:5(4Z,7Z,10Z,13Z,16Z)/22:5(7Z,10Z,13Z,16Z,19Z)); Phosphate; Pyrophosphate; Water